Citric acid cycle in Salmonella enterica subsp enterica serovar Montevideo str 19N
Subsystem of AGORA2 Salmonella enterica subsp enterica serovar Montevideo str 19N, a genome-scale metabolic model of Salmonella enterica subsp enterica serovar Montevideo str 19N, version 2.01. It holds 23 reactions and 37 genes.

reaction | equation | compartment | EC | gene rule | PMID
ACONTa: aconitase (half-reaction A, Citrate hydro-lyase) | Citrate <=> cis-Aconitate + H2O | cytosol | 4.2.1.3 | SEEM19N_RS21065 or (SEEM19N_RS11910 and (WP_000099475.1 or SEEM19N_RS11910)) | -
ACONTb: aconitase (half-reaction B, Isocitrate hydro-lyase) | cis-Aconitate + H2O <=> Isocitrate | cytosol | 4.2.1.3 | SEEM19N_RS21065 or ((WP_000099475.1 or SEEM19N_RS11910) and SEEM19N_RS11910) | -
ICDHxi: isocitrate dehydrogenase NAD irreversible | Isocitrate + NAD+ => 2-Oxoglutarate + CO2 + NADH | cytosol | - | - | -
r0163c: 2-oxoglutarate dehydrogenase | 2-Oxoglutarate + H+ + Thiamine diphosphate => 3-Carboxy-1-hydroxypropyl-ThPP + CO2 | cytosol | 1.2.4.2 | 763919.3.3283_11.peg or 763919.3.3284_12.peg | -
3CARLPDH: 3-Carboxy-1-hydroxypropyl-ThPP:lipoamide | 3-Carboxy-1-hydroxypropyl-ThPP + lipoamide <=> S-Succinyldihydrolipoamide + Thiamine diphosphate | cytosol | 1.2.4.2 | 763919.3.3283_11.peg or 763919.3.3284_12.peg | -
ICDHy: Isocitrate Dehydrogenase (NADP) | Isocitrate + NADP+ => 2-Oxoglutarate + CO2 + NADPH | cytosol | 1.1.1.42 | 763919.3.711_7.peg | -
ICL: Isocitrate lyase | Isocitrate => glyoxylate + Succinate | cytosol | 4.1.3.1 | 763919.3.1735_41.peg | -
SUCD1i: succinate dehydrogenase | FAD + Succinate => FADH2 + Fumarate | cytosol | - | - | -
FRD2: fumarate reductase | Fumarate + Menaquinol 8 => Menaquinone 8 + Succinate | cytosol | 1.3.99.1 | 763919.3.1890_26.peg or 763919.3.1891_24.peg | -
SUCDimq: succinate dehydrogenase (irreversible) (menaquinone8) | Menaquinone 8 + Succinate => Fumarate + Menaquinol 8 | cytosol | - | 763919.3.3278_29.peg or 763919.3.3279_33.peg | -
FRD3: fumarate reductase | 2-Demethylmenaquinol 8 + Fumarate => 2-Demethylmenaquinone 8 + Succinate | cytosol | 1.3.99.1 | 763919.3.1890_26.peg or 763919.3.1891_24.peg | -
SUCDi: succinate dehydrogenase (irreversible) | Ubiquinone-8 + Succinate => Fumarate + Ubiquinol-8 | cytosol | 1.3.5.2 | 763919.3.3278_29.peg or 763919.3.3279_33.peg | -
FRD7: fumarate reductase | Fumarate + Ubiquinol-8 => Ubiquinone-8 + Succinate | cytosol | 1.3.99.1 | - | -
SUCOAS: succinyl-CoA synthetase (ADP-forming) | ATP + CoA + Succinate <=> ADP + phosphate + Succinyl-CoA | cytosol | 6.2.1.5 | 763919.3.3285_21.peg or 763919.3.3286_20.peg | -
r0556ci: succinyl-CoA:enzyme N6-(dihydrolipoyl)lysine S-succinyltransferase, irreversible | dihydrolipoamide + Succinyl-CoA => S-Succinyldihydrolipoamide + CoA | cytosol | - | 763919.3.3283_11.peg or 763919.3.3284_12.peg | -
FUM: Fumarase | Fumarate + H2O <=> L-malate | cytosol | 4.2.1.2 | 763919.3.1838_35.peg or 763919.3.1876_36.peg or 763919.3.3033_36.peg or 763919.3.3034_34.peg | -
MDH: Malate Dehydrogenase | L-malate + NAD+ <=> H+ + NADH + Oxaloacetate | cytosol | 1.1.1.299, 1.1.1.37 | 763919.3.3333_38.peg | -
OAACLi: ITP oxaloacetate carboxy lyase adding ITP phosphoenolpyruvate forming, irreversible | ITP(3-) + Oxaloacetate => CO2 + IDP(3-) + Phosphoenolpyruvate | cytosol | - | SEEM19N_RS02680 or WP_031603470.1 | -
OAASr: Oxaloacetate synthase, reversible | Citrate + CoA + H+ <=> Acetyl-CoA + H2O + Oxaloacetate | cytosol | 2.3.3.1, 2.3.3.3, 4.1.3.7 | 763919.3.3277.peg | -
PPCK: phosphoenolpyruvate carboxykinase | ATP + Oxaloacetate => ADP + CO2 + Phosphoenolpyruvate | cytosol | 4.1.1.49 | SEEM19N_RS12845 | -
ME1: malic enzyme (NAD) | L-malate + NAD+ => CO2 + NADH + Pyruvate | cytosol | 1.1.1.38 | WP_000450511.1 or SEEM19N_RS02210 | -
CITL: Citrate Lyase | Citrate => Acetate + Oxaloacetate | cytosol | 4.1.3.6 | (SEEM19N_RS20575 or SEEM19N_RS13790) or (SEEM19N_RS20580 or SEEM19N_RS13795) or (SEEM19N_RS13785 or SEEM19N_RS20570) | -
SUCD4: succinate dehyrdogenase | FADH2 + Ubiquinone-8 <=> FAD + Ubiquinol-8 | cytosol | 1.3.99.1 | ((SEEM19N_RS09240 or SEEM19N_RS16015) and (WP_000775561.1 or SEEM19N_RS16010 or SEEM19N_RS09245)) or SEEM19N_RS16000 or SEEM19N_RS16005 | -

Genes: 763919.3.3283_11.peg, 763919.3.3284_12.peg, SEEM19N_RS21065, SEEM19N_RS11910, WP_000099475.1, SEEM19N_RS20575, SEEM19N_RS13790, SEEM19N_RS20580, SEEM19N_RS13795, SEEM19N_RS13785, SEEM19N_RS20570, 763919.3.1890_26.peg, 763919.3.1891_24.peg, 763919.3.1838_35.peg, 763919.3.1876_36.peg, 763919.3.3033_36.peg, 763919.3.3034_34.peg, 763919.3.711_7.peg, 763919.3.1735_41.peg, 763919.3.3333_38.peg, WP_000450511.1, SEEM19N_RS02210, SEEM19N_RS02680, WP_031603470.1, 763919.3.3277.peg, SEEM19N_RS12845, SEEM19N_RS09240, SEEM19N_RS16015, WP_000775561.1, SEEM19N_RS16010, SEEM19N_RS09245, SEEM19N_RS16000, SEEM19N_RS16005, 763919.3.3278_29.peg, 763919.3.3279_33.peg, 763919.3.3285_21.peg, 763919.3.3286_20.peg